A KEGG organism pathway
Organism: Burkholderia pseudomallei 668 (Prokaryotes > Bacteria > Betaproteobacteria > Burkholderia)
The steps and any description are KEGG's general ones. This genome's genes are matched to them by orthology.

[Reactions]
- epsilon-Caprolactone => 6-Hydroxyhexanoic acid. epsilon-Caprolactone + H2O <=> 6-Hydroxyhexanoic acid (R03751, EC 3.1.1.17, 3.1.1.83). Catalysed by gluconolactonase: BURPS668_A0058; epsilon-lactone hydrolase: BURPS668_0652.
- 5-Carboxy-2-pentenoyl-CoA => (3S)-3-Hydroxyadipyl-CoA. 5-Carboxy-2-pentenoyl-CoA + H2O <=> (3S)-3-Hydroxyadipyl-CoA (R06942, EC 4.2.1.17). Catalysed by enoyl-CoA hydratase: BURPS668_3544; 3-hydroxyacyl-CoA dehydrogenase / enoyl-CoA hydratase / 3-hydroxybutyryl-CoA epimerase: BURPS668_0075.
- (3S)-3-Hydroxyadipyl-CoA => 3-Oxoadipyl-CoA. (3S)-3-Hydroxyadipyl-CoA + NAD+ <=> 3-Oxoadipyl-CoA + NADH + H+ (R06941, EC 1.1.1.35). Catalysed by 3-hydroxyacyl-CoA dehydrogenase / enoyl-CoA hydratase / 3-hydroxybutyryl-CoA epimerase: BURPS668_0075.
- Cyclohexyl isocyanide => N-Cyclohexylformamide. N-Cyclohexylformamide <=> Cyclohexyl isocyanide + H2O (R05771, EC 4.2.1.103). Catalysed by cyclohexyl-isocyanide hydratase: BURPS668_A2666.
- Cyclohexane => Cyclohexanol. Cyclohexane + Oxygen + NADH + H+ <=> Cyclohexanol + NAD+ + H2O (R06945, EC 1.14.15.3). Catalysed by alkane 1-monooxygenase: BURPS668_2678.

This pathway is Caprolactam degradation - Burkholderia pseudomallei 668.
KEGG pathway bpd00930
Class: Metabolism > Xenobiotics biodegradation and metabolism
